Path2Models BMID000000140609: Biosynthesis of type II polyketide products
Organism: Corynebacterium kroppenstedtii (strain DSM 44385 / CCUG 35717)
1 reaction and 1 gene.
The model assigns no subsystems; reactions are grouped by the KEGG pathway of their KEGG reaction, so a group may be only a fragment of its pathway. Arrows are two-way because the pipeline did not curate directions.

1. FMNH2:NAD+ oxidoreductase (MNXR55427_i), EC 1.5.1.-, 1.5.1.29, 1.5.1.39, 1.5.1.41, 1.5.1.42
   2 H(+) + NADH(2-) + flavin mononucleotide <=> FMNH2 + NAD(+)  (intracellular)
   Genes: CKROP_RS07065 [ckrop_1423]